AGORA2 Lactobacillus brevis DSM 20054: Reactions with no subsystem
Organism: Lactobacillus brevis DSM 20054
1 reaction.

1. bio1
   0.0071953 10-Formyltetrahydrofolate + 0.0071953 2-Demethylmenaquinone 8 + 0.0071953 5-Methyltetrahydrofolate + 0.0071953 acyl carrier protein + 0.0030956 Peptidoglycan polymer (n subunits) + 0.0071953 Adenosylcobalamin + 0.26756 L-alanine + 0.0071953 S-Adenosyl-L-methionine + 0.1934 L-arginine + 0.14833 L-asparagine + 0.14833 L-aspartate + 41.2914 ATP + 0.0071953 Biotin + 0.0071953 calcium(2+) + 0.0071953 Chloride + 0.025117 cardiolipin (tetraoctadecanoyl, n-C18:0) + 0.0071953 CoA + 0.0071953 Co2+ + 0.026124 CTP + 0.0071953 Cu2+ + 0.056954 L-cysteine + 0.014512 dATP + 0.012362 dCTP + 0.012362 dGTP + DNA replication + 0.014512 dTTP + 0.0071953 FAD + 0.0071953 Fe2+ + 0.0071953 Fe3+ + 0.0071953 FMN + 0.261 L-glutamine + 0.261 L-glutamate + 0.40933 Glycine + 0.0030956 glycerol teichoic acid (n=45), linked, unsubstituted + 0.0030956 glycerol teichoic acid (n=45), linked, D-ala substituted + 0.0030956 glycerol teichoic acid (n=45), linked, glucose substituted + 0.0071953 Reduced glutathione + 0.042403 GTP + 41.257 H+ + 0.081948 L-histidine + 0.27043 L-isoleucine + 0.0071953 potassium + 0.34746 L-leucine + 0.3237 L-lysine + 0.1135 L-methionine + 0.0071953 magnesium + 0.0071953 Mn2+ + 0.0071953 Menaquinone 8 + 0.0071953 NAD+ + 0.0071953 NADP+ + 0.025117 phosphatidylethanolamine (dioctadecanoyl, n-C18:0) + 0.025117 Phosphatidylglycerol (dioctadecanoyl, n-C18:0) + 0.17619 L-phenylalanine + 0.0071953 Protoheme + 0.16103 L-proline + Protein biosynthesis + 0.0071953 Putrescine + 0.0071953 Pyridoxal 5-phosphate + 0.0071953 Ubiquinone-8 + 0.0071953 Riboflavin + RNA transcription + 0.21675 L-serine + 0.0071953 Siroheme + 0.0071953 sulfate + 0.0071953 Spermidine + 0.0030956 Stearoyllipoteichoic acid (n=24), linked, unsubstituted + 0.0030956 Stearoyllipoteichoic acid (n=24), linked, N-acetyl-D-glucosamine + 0.0030956 Stearoyllipoteichoic acid (n=24), linked, D-alanine substituted + 0.0030956 Stearoyllipoteichoic acid (n=24), linked, glucose substituted + 0.0030956 minor teichoic acid (acetylgalactosamine glucose phosphate, n=30) + 0.0071953 5,6,7,8-Tetrahydrofolate + 0.0071953 Thiamine diphosphate + 0.18684 L-threonine + 0.054496 L-tryptophan + 0.11104 L-tyrosine + 0.0071953 UDP-N-acetyl-alpha-D-glucosamine(2-) + 0.0030956 Undecaprenyl diphosphate + 0.028225 UTP + 0.30772 L-valine + 0.0071953 Zinc -> 0.012382 Peptidoglycan polymer (n-1 subunits) + 41.257 ADP + 0.0071953 apoprotein + Produced biomass + 0.0071953 Cobinamide + 0.0071953 5,6-Dimethylbenzimidazole + 45.354 H2O + 41.2498 phosphate + 0.1849 Diphosphate  (cytoplasm)